1134454.3 (emmamglass/PATHGENN): staphyloxanthin biosynthesis
Organism: Cutibacterium acnes HL096PA1
3 reactions and 1 gene.
The model file names no subsystems; reactions are grouped by the subsystem or pathway that their identifiers have in BiGG, VMH, KEGG or MetaCyc, so a group may be only a fragment of its pathway.
Gene identifiers with a prefix, such as mgg:MPLG2_2121, appear to be sequence matches in KEGG and can belong to other species.

- FADH2 + 4,4'-Diaponeurosporene → (6E,8E,10E,12E,14E,16E,18E)-2,6,10,15,19,23-hexamethyltetracosa-2,6,8,10,12,14,16,18,22-nonaene + FAD in the cytosol. 4,4'-Diapophytoene:Fad Oxidoreductase (EC 1.3.8.2), encoded by mgg:MPLG2_2121.
- (6E,8E,10E,12E,14E,16E,18E)-2,6,10,15,19,23-hexamethyltetracosa-2,6,8,10,12,14,16,18,22-nonaene + FADH2 → FAD + (6E,8E,10E,12E,14E,18E)-2,6,10,15,19,23-hexamethyltetracosa-2,6,8,10,12,14,18,22-octaene in the cytosol. 4,4'-Diapophytoene:Fad Oxidoreductase (EC 1.3.8.2), encoded by mgg:MPLG2_2121.
- (6E,8E,10E,12E,14E,18E)-2,6,10,15,19,23-hexamethyltetracosa-2,6,8,10,12,14,18,22-octaene + FADH2 → Dehydrosqualene + FAD in the cytosol. 4,4'-Diapophytoene:Fad Oxidoreductase (EC 1.3.8.2), encoded by mgg:MPLG2_2121.